Galactose metabolism in Mycobacterium abscessus 47J26
Subsystem of AGORA2 Mycobacterium abscessus 47J26, a genome-scale metabolic model of Mycobacterium abscessus 47J26, version 2.01. It holds 5 reactions and 7 genes.
Reactions are grouped by the subsystem they have in other AGORA2 strains.

reaction | equation | compartment | EC | gene rule | PMID
UTP-Glucose-1-Phosphate Uridylyltransferase | D-Glucose 1-phosphate + H+ + UTP <-> Diphosphate + UDPglucose | cytoplasm | 2.7.7.9 | MAB47J26_RS05955 | -
UDPglucose 4-Epimerase | UDPglucose <-> UDP-D-galactose(2-) | cytoplasm | 5.1.3.2 | MAB47J26_RS09085 or MAB47J26_RS13800 or MAB47J26_RS00665 | -
Galactose-1-Phosphate Uridylyltransferase | D-galactopyranose 1-phosphate + H+ + UTP <-> Diphosphate + UDP-D-galactose(2-) | cytoplasm | 2.7.7.10, 2.7.7.64 | MAB47J26_RS04230 | -
b-galactosidase | H2O + Lactose -> D-Galactose + D-glucose | cytoplasm | 3.2.1.23 | MAB47J26_RS20055 | -
Galactokinase | ATP + D-Galactose -> ADP + D-galactopyranose 1-phosphate + H+ | cytoplasm | 2.7.1.6 | MAB47J26_RS04225 | -